Glycolysis/gluconeogenesis in Enterococcus faecalis B2687
Subsystem of AGORA2 Enterococcus faecalis B2687, a genome-scale metabolic model of Enterococcus faecalis B2687, version 2.01. It holds 30 reactions and 36 genes.

reaction | equation | compartment | EC | gene rule | PMID
6-phospho-beta-glucosidase | Water + Salicin 6-phosphate -> 2-(Hydroxymethyl)phenol + D-Glucose 6-phosphate | cytosol | 3.2.1.86 | SOK_RS13565 or SOK_RS18785 or SOK_RS07830 or SOK_RS12740 or SOK_RS07920 or SOK_RS07825 or SOK_RS14490 | -
alpha-D-Glucose 6-phosphate ketol-isomerase | D-Glucose 6-phosphate <-> beta-D-glucose 6-phosphate | cytosol | 5.3.1.9 | SOK_RS13590 | -
beta-D-Glucose 6-phosphate ketol-isomerase | beta-D-glucose 6-phosphate <-> D-Fructose 6-phosphate | cytosol | 5.3.1.9 | SOK_RS13590 | -
Phosphofructokinase | ATP + D-Fructose 6-phosphate -> ADP + D-Fructose 1,6-bisphosphate + proton | cytosol | 2.7.1.11 | 1157389.3.1332_22.peg | -
Fructose-Bisphosphate Aldolase | D-Fructose 1,6-bisphosphate <-> Dihydroxyacetone phosphate + Glyceraldehyde 3-phosphate | cytosol | 4.1.2.13 | 1157389.3.1451_5.peg | -
Triose-Phosphate Isomerase | Dihydroxyacetone phosphate <-> Glyceraldehyde 3-phosphate | cytosol | 5.3.1.1 | 1157389.3.2205_45.peg | -
Glyceraldehyde-3-Phosphate Dehydrogenase | Glyceraldehyde 3-phosphate + Nicotinamide adenine dinucleotide + hydrogenphosphate <-> 3-Phospho-D-glyceroyl phosphate + proton + Nicotinamide adenine dinucleotide - reduced | cytosol | 1.2.1.12, 1.2.1.59 | - | -
Phosphoglycerate Kinase | 3-Phospho-D-glycerate + ATP <-> 3-Phospho-D-glyceroyl phosphate + ADP | cytosol | 2.7.2.3 | 1157389.3.2206_30.peg | -
Fructose-Bisphosphatase | D-Fructose 1,6-bisphosphate + Water -> D-Fructose 6-phosphate + hydrogenphosphate | cytosol | 3.1.3.11 | 1157389.3.1774_9.peg | -
Glucose-6-Phosphate Isomerase | D-Glucose 6-phosphate <-> D-Fructose 6-phosphate | cytosol | 5.3.1.9 | 1157389.3.1692_27.peg or 1157389.3.1760_27.peg | -
phosphoglucomutase | beta D-Glucose 1-phosphate <-> beta-D-glucose 6-phosphate | cytosol | 5.4.2.2 | SOK_RS11255 or SOK_RS05020 | -
Phosphoglucomutase | D-Glucose 1-phosphate <-> D-Glucose 6-phosphate | cytosol | 5.4.2.2, 5.4.2.5, 5.4.2.8 | - | -
Salicin 6 phosphate glucohydrolase | Water + Salicin 6-phosphate -> 2-(Hydroxymethyl)phenol + beta-D-glucose 6-phosphate | cytosol | 3.2.1.86 | SOK_RS18785 or SOK_RS07830 or SOK_RS13565 or SOK_RS12740 or SOK_RS14490 or SOK_RS07920 or SOK_RS07825 | -
Arbutin 6-phosphate glucohydrolase | Arbutin 6-phosphate + Water -> D-Glucose 6-phosphate + Hydroquinone | cytosol | 3.2.1.86 | SOK_RS07825 or SOK_RS07920 or SOK_RS14490 or SOK_RS13565 or SOK_RS18785 or SOK_RS07830 or SOK_RS12740 | -
Arbutin 6-phosphate glucohydrolase | Arbutin 6-phosphate + Water -> beta-D-glucose 6-phosphate + Hydroquinone | cytosol | 3.2.1.86 | SOK_RS12740 or SOK_RS07830 or SOK_RS18785 or SOK_RS13565 or SOK_RS14490 or SOK_RS07825 or SOK_RS07920 | -
Acetyl Coenzyme A Synthetase | Acetate + ATP + Coenzyme A -> Acetyl-CoA + AMP + Diphosphate | cytosol | 6.2.1.1 | - | -
pyruvate dehydrogenase (dihydrolipoamide) reversible | S-Acetyldihydrolipoamide + Coenzyme A <-> Acetyl-CoA + dihydrolipoamide | cytosol | 2.3.1.12 | SOK_RS13290 | -
pyruvate dehydrogenase (dihydrolipoamide dehydrogenase) | dihydrolipoamide + Nicotinamide adenine dinucleotide -> proton + lipoamide + Nicotinamide adenine dinucleotide - reduced | cytosol | 1.8.1.4 | SOK_RS13295 or SOK_RS20620 | -
alcohol dehydrogenase (ethanol) | Ethanol + Nicotinamide adenine dinucleotide <-> Acetaldehyde + proton + Nicotinamide adenine dinucleotide - reduced | cytosol | 1.1.1.1, 1.1.1.71 | SOK_RS14625 or SOK_RS10980 or SOK_RS15520 | -
6-phospho-beta-glucosidase | 6-Phospho-beta-D-glucosyl-(1,4)-D-glucose + Water -> D-Glucose 6-phosphate + D-glucose | cytosol | 3.2.1.86 | SOK_RS14490 or SOK_RS07920 or SOK_RS07825 or SOK_RS12740 or SOK_RS07830 or SOK_RS18785 or SOK_RS13565 | -
aldose 1-epimerase (glucose), reversible | beta D-glucose <-> D-glucose | cytosol | 5.1.3.3 | SOK_RS11885 or SOK_RS11250 | -
Hexokinase (D-Glucose:ATP) | ATP + D-glucose -> ADP + D-Glucose 6-phosphate + proton | cytosol | 2.7.1.1, 2.7.1.2 | SOK_RS19665 | -
Enolase | D-Glycerate 2-phosphate <-> Water + Phosphoenolpyruvate | cytosol | 4.2.1.11 | 1157389.3.2204_3.peg | -
Pyruvate Kinase | ADP + proton + Phosphoenolpyruvate -> ATP + Pyruvate | cytosol | 2.7.1.40 | 1157389.3.1333_36.peg | -
L-Lactate Dehydrogenase | L-lactate + Nicotinamide adenine dinucleotide <-> proton + Nicotinamide adenine dinucleotide - reduced + Pyruvate | cytosol | 1.1.1.27 | SOK_RS09765 or SOK_RS06840 | -
Pyruvate,phosphate dikinase. | ATP + hydrogenphosphate + Pyruvate -> AMP + proton + Phosphoenolpyruvate + Diphosphate | cytosol | 2.7.9.1 | SOK_RS11590 | -
fructose-1-phosphate kinase | ATP + D-Fructose 1-phosphate -> ADP + D-Fructose 1,6-bisphosphate + proton | cytosol | 2.7.1.56 | (SOK_RS10145 or SOK_RS10025) and (SOK_RS15430 or SOK_RS10025) | -
ATPD-glucose 6-phosphotransferase | ATP + beta D-glucose -> ADP + beta-D-glucose 6-phosphate + proton | cytosol | 2.7.1.1 | SOK_RS19665 | -
Phosphofructokinase | ATP + D-Tagatose 6-phosphate -> ADP + proton + D-Tagatose 1,6-biphosphate | cytosol | 2.7.1.11 | ((SOK_RS10025 or SOK_RS15430) and (SOK_RS10025 or SOK_RS10145)) or SOK_RS11695 | -
Phosphoglycerate Mutase | D-Glycerate 2-phosphate <-> 3-Phospho-D-glycerate | cytosol | 5.4.2.1, 5.4.2.11, 5.4.2.12 | 1157389.3.499_33.peg | -